scfa_id (SysBioChalmers/nomenclature-toolbox): Nicotinate and nicotinamide metabolism
Organism: an organism or community that the file does not name
7 reactions and 9 genes.
The model file names no subsystems; reactions are grouped by the subsystem or pathway that their identifiers have in BiGG, VMH, KEGG or MetaCyc, so a group may be only a fragment of its pathway.

1. quinolinate synthase (rxn02988_c0), EC 2.5.1.72
   Iminoaspartate + Glycerone-phosphate -> H+ + 2 H2O + Phosphate + Quinolinate  (cytosol)
   Genes: kb|g.84.peg.393

2. Nicotinate-nucleotide:pyrophosphate phosphoribosyltransferase (rxn02402_c0), EC 2.4.2.19
   2 H+ + Quinolinate + PRPP -> PPi + CO2 + Nicotinate ribonucleotide  (cytosol)
   Genes: kb|g.84.peg.1105 or kb|g.84.peg.308 or kb|g.84.peg.383

3. ATP:nicotinamide-nucleotide adenylyltransferase (rxn02155_c0), EC 2.7.7.1, 2.7.7.18
   ATP + Nicotinate ribonucleotide <-> PPi + Deamido-NAD  (cytosol)
   Genes: kb|g.84.peg.654

4. Deamino-NAD+:ammonia ligase (AMP-forming) (rxn00138_c0), EC 6.3.1.5, 6.3.5.1
   ATP + NH3 + Deamido-NAD -> PPi + AMP + NAD  (cytosol)
   Genes: kb|g.84.peg.1978

5. Nicotinate D-ribonucleotide:pyrophosphate phosphoribosyltransferase (rxn01265_c0), EC 2.4.2.11
   PPi + Nicotinate ribonucleotide <-> H+ + PRPP + Niacin  (cytosol)
   Genes: kb|g.84.peg.903

6. Nicotinamide amidohydrolase (rxn00938_c0), EC 3.5.1.19, 3.5.1.4
   H2O + Nicotinamide -> NH3 + Niacin  (cytosol)
   Genes: kb|g.84.peg.1363

7. ATP:NAD+ 2'-phosphotransferase (rxn00077_c0), EC 2.7.1.23
   ATP + NAD <-> ADP + NADP  (cytosol)
   Genes: kb|g.84.peg.1616